Pathway: Microbial metabolism in diverse environments - Xanthomonas sacchari (part 2 of 2)
KEGG pathway xsa01120
Organism: Xanthomonas sacchari (Prokaryotes > Bacteria > other Gammaproteobacteria > Xanthomonas)
Derived from the reference map by orthology, which does not show that the pathway is active here.

Further reactions:
* Isocitrate <=> 2-Oxoglutarate. Isocitrate + NAD+ <=> 2-Oxoglutarate + CO2 + NADH + H+ (R00709, EC 1.1.1.41). Catalysed by isocitrate dehydrogenase (NAD+): SB85_07775.
* 3-Phospho-D-glycerate <=> 3-Phosphonooxypyruvate. 3-Phospho-D-glycerate + NAD+ <=> 3-Phosphonooxypyruvate + NADH + H+ (R01513, EC 1.1.1.95). Catalysed by D-3-phosphoglycerate dehydrogenase / 2-oxoglutarate reductase: SB85_01315, SB85_15045.
* D-Fructose 6-phosphate <=> D-Fructose 1,6-bisphosphate. Diphosphate + D-Fructose 6-phosphate <=> Orthophosphate + D-Fructose 1,6-bisphosphate (R00764, EC 2.7.1.90). Catalysed by ATP-dependent phosphofructokinase / diphosphate-dependent phosphofructokinase: SB85_17420.
* D-Ribose 5-phosphate <=> 5-Phospho-alpha-D-ribose 1-diphosphate. ATP + D-Ribose 5-phosphate <=> AMP + 5-Phospho-alpha-D-ribose 1-diphosphate (R01049, EC 2.7.6.1). Catalysed by ribose-phosphate pyrophosphokinase: SB85_08320.
* Hydrogen sulfide + O-Acetyl-L-serine <=> Acetate + L-Cysteine. O-Acetyl-L-serine + Hydrogen sulfide <=> L-Cysteine + Acetate (R00897, EC 2.5.1.47). Catalysed by cysteine synthase: SB85_09855, SB85_14495, SB85_18005.
* L-Serine <=> 5,10-Methylenetetrahydromethanopterin. L-Serine + 5,6,7,8-Tetrahydromethanopterin <=> 5,10-Methylenetetrahydromethanopterin + Glycine + H2O (R09099, EC 2.1.2.1). Catalysed by glycine hydroxymethyltransferase: glyA.
* 2-Phospho-D-glycerate <=> 3-Phospho-D-glycerate (R01518, EC 5.4.2.11). Catalysed by 2,3-bisphosphoglycerate-dependent phosphoglycerate mutase: gpmA (SB85_19060).
* alpha-D-Glucose 6-phosphate <=> beta-D-Fructose 6-phosphate (R02740, EC 5.3.1.9). Catalysed by glucose-6-phosphate isomerase: SB85_01085.
* Toluate <=> cis-1,2-Dihydroxy-4-methylcyclohexa-3,5-diene-1-carboxylate. Toluate + Oxygen + NADPH + H+ <=> cis-1,2-Dihydroxy-4-methylcyclohexa-3,5-diene-1-carboxylate + NADP+ (R05291, EC 1.14.12.-). Catalysed by benzoate/toluate 1,2-dioxygenase subunit alpha: SB85_10155; benzoate/toluate 1,2-dioxygenase subunit beta: SB85_10150; benzoate/toluate 1,2-dioxygenase reductase component: SB85_10145.
* cis-1,2-Dihydroxy-4-methylcyclohexa-3,5-diene-1-carboxylate <=> 4-Methylcatechol. cis-1,2-Dihydroxy-4-methylcyclohexa-3,5-diene-1-carboxylate + NADP+ <=> 4-Methylcatechol + CO2 + NADPH + H+ (R05293, EC 1.3.1.67). Catalysed by dihydroxycyclohexadiene carboxylate dehydrogenase: benD.
* Homogentisate <=> 4-Maleylacetoacetate. Homogentisate + Oxygen <=> 4-Maleylacetoacetate (R02519, EC 1.13.11.5). Catalysed by homogentisate 1,2-dioxygenase: SB85_15760.
* 4-Maleylacetoacetate <=> 4-Fumarylacetoacetate (R03181, EC 5.2.1.2). Catalysed by maleylacetoacetate isomerase: SB85_09780.
* 3-Fumarylpyruvate <=> Fumarate + Pyruvate. 3-Fumarylpyruvate + H2O <=> Fumarate + Pyruvate (R01085, EC 3.7.1.20). Catalysed by fumarylpyruvate hydrolase: SB85_18140.
* 3,4-Dihydroxybenzoate <=> 3-Carboxy-cis,cis-muconate. 3,4-Dihydroxybenzoate + Oxygen <=> 3-Carboxy-cis,cis-muconate (R01631, EC 1.13.11.3). Catalysed by protocatechuate 3,4-dioxygenase, alpha subunit: SB85_14120; protocatechuate 3,4-dioxygenase, beta subunit: SB85_14115.
* 4-Hydroxybenzoate <=> 3,4-Dihydroxybenzoate. 4-Hydroxybenzoate + Oxygen + NADPH + H+ <=> 3,4-Dihydroxybenzoate + NADP+ + H2O (R01298, EC 1.14.13.2). Catalysed by p-hydroxybenzoate 3-monooxygenase: SB85_14075.
* Benzoate <=> (1R,6S)-1,6-Dihydroxycyclohexa-2,4-diene-1-carboxylate. Benzoate + NADPH + H+ + Oxygen <=> (1R,6S)-1,6-Dihydroxycyclohexa-2,4-diene-1-carboxylate + NADP+ (R05622, EC 1.14.12.10). Catalysed by benzoate/toluate 1,2-dioxygenase subunit alpha: SB85_10155; benzoate/toluate 1,2-dioxygenase subunit beta: SB85_10150; benzoate/toluate 1,2-dioxygenase reductase component: SB85_10145.
* Formaldehyde <=> S-(Hydroxymethyl)glutathione. Glutathione + Formaldehyde <=> S-(Hydroxymethyl)glutathione (R06982, EC 4.4.1.22). Catalysed by S-(hydroxymethyl)glutathione synthase: SB85_16995.
* S-(Hydroxymethyl)glutathione <=> S-Formylglutathione. S-(Hydroxymethyl)glutathione + NAD+ <=> S-Formylglutathione + NADH + H+ (R06983, EC 1.1.1.284). Catalysed by S-(hydroxymethyl)glutathione dehydrogenase / alcohol dehydrogenase: SB85_16605, SB85_16990.
* S-Formylglutathione <=> Formate. S-Formylglutathione + H2O <=> Formate + Glutathione (R00527, EC 3.1.2.12). Catalysed by S-formylglutathione hydrolase: SB85_17000.
* 3-Hydroxybenzaldehyde <=> 3-Hydroxybenzoate. 3-Hydroxybenzaldehyde + NAD+ + H2O <=> 3-Hydroxybenzoate + NADH + H+ (R07667, EC 1.2.1.28). Catalysed by benzaldehyde dehydrogenase (NAD): SB85_10130, SB85_14065.
* 4-Hydroxybenzaldehyde <=> 4-Hydroxybenzoate. 4-Hydroxybenzaldehyde + NAD+ + H2O <=> 4-Hydroxybenzoate + NADH + H+ (R01293, EC 1.2.1.28). Catalysed by benzaldehyde dehydrogenase (NAD): SB85_10130, SB85_14065.
* Salicylate <=> Catechol. Salicylate + Oxygen + NADH + H+ <=> Catechol + CO2 + NAD+ + H2O (R00818, EC 1.14.13.1). Catalysed by salicylate hydroxylase: SB85_10110.
* D-Gluconic acid <=> 6-Phospho-D-gluconate. ATP + D-Gluconic acid <=> ADP + 6-Phospho-D-gluconate (R01737, EC 2.7.1.12). Catalysed by gluconokinase: SB85_12180.
* D-Gluconic acid <=> 2-Keto-D-gluconic acid. D-Gluconic acid + NADP+ <=> 2-Keto-D-gluconic acid + NADPH + H+ (R01739, EC 1.1.1.215). Catalysed by glyoxylate/hydroxypyruvate/2-ketogluconate reductase: SB85_05790.
* 2-Dehydro-3-deoxy-D-gluconate <=> (4S)-4,6-Dihydroxy-2,5-dioxohexanoate. 2-Dehydro-3-deoxy-D-gluconate + NAD+ <=> (4S)-4,6-Dihydroxy-2,5-dioxohexanoate + NADH + H+ (R01542, EC 1.1.1.127). Catalysed by 2-dehydro-3-deoxy-D-gluconate 5-dehydrogenase: SB85_13035.
* L-Aspartate 4-semialdehyde <=> (2S,4S)-4-Hydroxy-2,3,4,5-tetrahydrodipicolinate. L-Aspartate 4-semialdehyde + Pyruvate <=> (2S,4S)-4-Hydroxy-2,3,4,5-tetrahydrodipicolinate + H2O (R10147, EC 4.3.3.7). Catalysed by 4-hydroxy-tetrahydrodipicolinate synthase: SB85_00975.
* 3-Hydroxypimeloyl-CoA <=> 3-Oxopimeloyl-CoA. 3-Hydroxypimeloyl-CoA + NAD+ <=> 3-Oxopimeloyl-CoA + NADH + H+ (R05305, EC 1.1.1.35). Catalysed by 3-hydroxyacyl-CoA dehydrogenase / enoyl-CoA hydratase / 3-hydroxybutyryl-CoA epimerase: SB85_06585; 3-hydroxyacyl-CoA dehydrogenase: SB85_02860.
* 3-Oxopimeloyl-CoA <=> Glutaryl-CoA. 3-Oxopimeloyl-CoA + CoA <=> Glutaryl-CoA + Acetyl-CoA (R05586, EC 2.3.1.16). Catalysed by acetyl-CoA acyltransferase: SB85_02865.
* Xanthine <=> Urate. Xanthine + NAD+ + H2O <=> Urate + NADH + H+ (R02103, EC 1.17.1.4). Catalysed by xanthine dehydrogenase YagR molybdenum-binding subunit: SB85_18880; xanthine dehydrogenase YagS FAD-binding subunit: SB85_18875; xanthine dehydrogenase YagT iron-sulfur-binding subunit: SB85_18870.
* Ammonia <=> L-Glutamine. ATP + L-Glutamate + Ammonia <=> ADP + Orthophosphate + L-Glutamine (R00253, EC 6.3.1.2). Catalysed by glutamine synthetase: SB85_04665, SB85_04675, glnA (SB85_13655).
* 3'-Phosphoadenylyl sulfate <=> Adenylyl sulfate. 3'-Phosphoadenylyl sulfate + H2O <=> Adenylyl sulfate + Orthophosphate (R00508, EC 3.1.3.7). Catalysed by 3'(2'), 5'-bisphosphate nucleotidase: SB85_00745.
* O-Succinyl-L-homoserine + Hydrogen sulfide <=> L-Homocysteine + Succinate (R01288, EC 2.5.1.48). Catalysed by cystathionine gamma-synthase: SB85_00890.
* 3-Oxoadipate <=> 3-Oxoadipyl-CoA. Succinyl-CoA + 3-Oxoadipate <=> Succinate + 3-Oxoadipyl-CoA (R02990, EC 2.8.3.6). Catalysed by 3-oxoadipate CoA-transferase, alpha subunit: SB85_14100; 3-oxoadipate CoA-transferase, beta subunit: SB85_14105.
* Thiosulfate <=> Sulfite. Thiosulfate + Cyanide ion <=> Sulfite + Thiocyanate (R01931, EC 2.8.1.1). Catalysed by thiosulfate/3-mercaptopyruvate sulfurtransferase: SB85_04805.
* D-Glucose 1-phosphate <=> UDP-glucose. UTP + D-Glucose 1-phosphate <=> Diphosphate + UDP-glucose (R00289, EC 2.7.7.9). Catalysed by UTP--glucose-1-phosphate uridylyltransferase: SB85_02870.
* UDP-glucose <=> UDP-glucuronate. UDP-glucose + H2O + 2 NAD+ <=> UDP-glucuronate + 2 NADH + 2 H+ (R00286, EC 1.1.1.22). Catalysed by UDPglucose 6-dehydrogenase: SB85_03425, SB85_09695.
* Ethanol <=> Acetaldehyde. Ethanol + NADP+ <=> Acetaldehyde + NADPH + H+ (R00746, EC 1.1.1.2). Catalysed by alcohol dehydrogenase (NADP+): SB85_15020.
* Ethanol <=> Acetaldehyde. Ethanol + NAD+ <=> Acetaldehyde + NADH + H+ (R00754, EC 1.1.1.1). Catalysed by S-(hydroxymethyl)glutathione dehydrogenase / alcohol dehydrogenase: SB85_16605, SB85_16990; alcohol dehydrogenase, propanol-preferring: SB85_12765.
* D-Fructose 1-phosphate <=> Glycerone phosphate. D-Fructose 1-phosphate <=> Glycerone phosphate + D-Glyceraldehyde (R02568, EC 4.1.2.13). Catalysed by fructose-bisphosphate aldolase, class I: SB85_17955.
* D-Glucose 1-phosphate <=> alpha-D-Glucose. D-Glucose 1-phosphate + H2O <=> alpha-D-Glucose + Orthophosphate (R00947, EC 3.1.3.10). Catalysed by glucose-1-phosphatase: SB85_17480.
* beta-D-Glucose <=> beta-D-Glucose 6-phosphate. ATP + beta-D-Glucose <=> ADP + beta-D-Glucose 6-phosphate (R01600, EC 2.7.1.2). Catalysed by glucokinase: SB85_00725, SB85_18315.
* alpha-D-Glucose <=> alpha-D-Glucose 6-phosphate. ATP + alpha-D-Glucose <=> ADP + alpha-D-Glucose 6-phosphate (R01786, EC 2.7.1.2). Catalysed by glucokinase: SB85_00725, SB85_18315.
* D-Glucose 1-phosphate <=> alpha-D-Glucose 6-phosphate (R00959, EC 5.4.2.2). Catalysed by phosphomannomutase / phosphoglucomutase: SB85_09625, SB85_14950.
* Butanoyl-CoA <=> Crotonoyl-CoA. Butanoyl-CoA + NAD+ <=> Crotonoyl-CoA + NADH + H+ (R01171, EC 1.3.1.44). Catalysed by enoyl-[acyl-carrier protein] reductase / trans-2-enoyl-CoA reductase (NAD+): SB85_12820.
* Pyridoxamine <=> Pyridoxal. Pyridoxamine + H2O + Oxygen <=> Pyridoxal + Ammonia + Hydrogen peroxide (R01710, EC 1.4.3.5). Catalysed by pyridoxamine 5'-phosphate oxidase: SB85_19675.
* Pyridoxine <=> Pyridoxal. Pyridoxine + Oxygen <=> Pyridoxal + Hydrogen peroxide (R01711, EC 1.4.3.5). Catalysed by pyridoxamine 5'-phosphate oxidase: SB85_19675.
* L-Homoserine <=> O-Phospho-L-homoserine. ATP + L-Homoserine <=> ADP + O-Phospho-L-homoserine (R01771, EC 2.7.1.39). Catalysed by homoserine kinase: SB85_01185.
* O-Phospho-L-homoserine <=> L-Threonine. O-Phospho-L-homoserine + H2O <=> L-Threonine + Orthophosphate (R01466, EC 4.2.3.1). Catalysed by threonine synthase: SB85_01195.
* L-Threonine <=> Glycine. L-Threonine <=> Glycine + Acetaldehyde (R00751, EC 4.1.2.48). Catalysed by threonine aldolase: SB85_11200.
* L-Homoserine <=> L-Aspartate 4-semialdehyde. L-Homoserine + NAD+ <=> L-Aspartate 4-semialdehyde + NADH + H+ (R01773, EC 1.1.1.3). Catalysed by homoserine dehydrogenase: SB85_00895; bifunctional aspartokinase / homoserine dehydrogenase 1: SB85_01180.
* L-Homoserine <=> L-Aspartate 4-semialdehyde. L-Homoserine + NADP+ <=> L-Aspartate 4-semialdehyde + NADPH + H+ (R01775, EC 1.1.1.3). Catalysed by homoserine dehydrogenase: SB85_00895; bifunctional aspartokinase / homoserine dehydrogenase 1: SB85_01180.
* L-Homoserine <=> O-Succinyl-L-homoserine. Succinyl-CoA + L-Homoserine <=> CoA + O-Succinyl-L-homoserine (R01777, EC 2.3.1.46). Catalysed by homoserine O-acetyltransferase/O-succinyltransferase: SB85_00885, SB85_18490.
* Pectin <=> Pectate. Pectin + n H2O <=> n Methanol + Pectate (R02362, EC 3.1.1.11). Catalysed by pectinesterase: SB85_18655.
* Pectate <=> Digalacturonate. Pectate + H2O <=> Digalacturonate + Pectate (R02360, EC 3.2.1.15). Catalysed by polygalacturonase: SB85_16665.
* Pectate <=> 4-(4-Deoxy-alpha-D-gluc-4-enuronosyl)-D-galacturonate. Pectate <=> 4-(4-Deoxy-alpha-D-gluc-4-enuronosyl)-D-galacturonate + Pectate (R02361, EC 4.2.2.2). Catalysed by pectate lyase: SB85_09540, SB85_19545.
* 2,4-Diketo-3-deoxy-L-fuconate <=> (S)-Lactate. 2,4-Diketo-3-deoxy-L-fuconate + H2O <=> (S)-Lactate + Pyruvate (R10691, EC 3.7.1.26). Catalysed by 2,4-didehydro-3-deoxy-L-rhamnonate hydrolase: SB85_15545.
* LL-2,6-Diaminoheptanedioate <=> meso-2,6-Diaminoheptanedioate (R02735, EC 5.1.1.7). Catalysed by diaminopimelate epimerase: SB85_16515.
* meso-2,6-Diaminoheptanedioate <=> L-Lysine. meso-2,6-Diaminoheptanedioate <=> L-Lysine + CO2 (R00451, EC 4.1.1.20). Catalysed by diaminopimelate decarboxylase: SB85_00145; bifunctional diaminopimelate decarboxylase / aspartate kinase: SB85_19230.
* Vanillate <=> 3,4-Dihydroxybenzoate. Vanillate + Oxygen + NADH + H+ <=> 3,4-Dihydroxybenzoate + NAD+ + H2O + Formaldehyde (R05274, EC 1.14.13.82). Catalysed by vanillate monooxygenase: SB85_14095; vanillate monooxygenase ferredoxin subunit: SB85_14085.
* L-Fuculose 1-phosphate <=> (S)-Lactaldehyde + Glycerone phosphate. L-Fuculose 1-phosphate <=> Glycerone phosphate + (S)-Lactaldehyde (R02262, EC 4.1.2.17). Catalysed by L-fuculose-phosphate aldolase: SB85_05005.
* D-Fructose <=> D-Fructose 1-phosphate. Protein N(pi)-phospho-L-histidine + D-Fructose <=> Protein histidine + D-Fructose 1-phosphate (R03232, EC 2.7.1.202). Catalysed by fructose PTS system EIIBC or EIIC component: SB85_20120.
* 2-Carboxy-2,5-dihydro-5-oxofuran-2-acetate <=> 3-Carboxy-cis,cis-muconate (R03307, EC 5.5.1.2). Catalysed by 3-carboxy-cis,cis-muconate cycloisomerase: SB85_14125.
* 2-Carboxy-2,5-dihydro-5-oxofuran-2-acetate <=> 2-Oxo-2,3-dihydrofuran-5-acetate. 2-Carboxy-2,5-dihydro-5-oxofuran-2-acetate <=> 2-Oxo-2,3-dihydrofuran-5-acetate + CO2 (R03470, EC 4.1.1.44). Catalysed by 4-carboxymuconolactone decarboxylase: SB85_10365, SB85_14135, SB85_14895.
* D-Allose 6-phosphate <=> D-Allulose 6-phosphate (R09030, EC 5.3.1.6). Catalysed by ribose 5-phosphate isomerase B: SB85_13040.
* 3-Hydroxy-3-(4-methylpent-3-en-1-yl)glutaryl-CoA <=> 7-Methyl-3-oxo-6-octenoyl-CoA. 3-Hydroxy-3-(4-methylpent-3-en-1-yl)glutaryl-CoA <=> 7-Methyl-3-oxo-6-octenoyl-CoA + Acetate (R08090, EC 4.1.3.4). Catalysed by hydroxymethylglutaryl-CoA lyase: SB85_01350.
* 7-Methyl-3-oxo-6-octenoyl-CoA <=> 5-Methylhex-4-enoyl-CoA + Acetyl-CoA. 7-Methyl-3-oxo-6-octenoyl-CoA + CoA <=> 5-Methylhex-4-enoyl-CoA + Acetyl-CoA (R08091, EC 2.3.1.16). Catalysed by acetyl-CoA acyltransferase: SB85_02865.
* (2E)-5-Methylhexa-2,4-dienoyl-CoA <=> 3-Hydroxy-5-methylhex-4-enoyl-CoA. (2E)-5-Methylhexa-2,4-dienoyl-CoA + H2O <=> 3-Hydroxy-5-methylhex-4-enoyl-CoA (R08093, EC 4.2.1.17). Catalysed by 3-hydroxyacyl-CoA dehydrogenase / enoyl-CoA hydratase / 3-hydroxybutyryl-CoA epimerase: SB85_06585.
* 3-Hydroxy-5-methylhex-4-enoyl-CoA <=> 5-Methyl-3-oxo-4-hexenoyl-CoA. 3-Hydroxy-5-methylhex-4-enoyl-CoA + NAD+ <=> 5-Methyl-3-oxo-4-hexenoyl-CoA + NADH + H+ (R08094, EC 1.1.1.35). Catalysed by 3-hydroxyacyl-CoA dehydrogenase / enoyl-CoA hydratase / 3-hydroxybutyryl-CoA epimerase: SB85_06585.
* 5-Methyl-3-oxo-4-hexenoyl-CoA <=> 3-Methylcrotonyl-CoA. 5-Methyl-3-oxo-4-hexenoyl-CoA + CoA <=> 3-Methylcrotonyl-CoA + Acetyl-CoA (R08095, EC 2.3.1.16). Catalysed by acetyl-CoA acyltransferase: SB85_02865.
* O-Phospho-L-serine <=> 3-Phosphonooxypyruvate. O-Phospho-L-serine + 2-Oxoglutarate <=> 3-Phosphonooxypyruvate + L-Glutamate (R04173, EC 2.6.1.52). Catalysed by phosphoserine aminotransferase: SB85_03090.
* 3-Chloro-cis,cis-muconate <=> Protoanemonin. 3-Chloro-cis,cis-muconate <=> Protoanemonin + Hydrochloric acid + CO2 (R05390, EC 5.5.1.1). Catalysed by muconate cycloisomerase: SB85_10170.
* Protoanemonin <=> cis-Acetylacrylate. Protoanemonin + H2O <=> cis-Acetylacrylate (R05510, EC 3.1.1.45). Catalysed by carboxymethylenebutenolidase: SB85_05860.
* 2,3,4,5-Tetrahydrodipicolinate <=> N-Succinyl-2-L-amino-6-oxoheptanedioate. Succinyl-CoA + 2,3,4,5-Tetrahydrodipicolinate + H2O <=> CoA + N-Succinyl-2-L-amino-6-oxoheptanedioate (R04365, EC 2.3.1.117). Catalysed by 2,3,4,5-tetrahydropyridine-2,6-dicarboxylate N-succinyltransferase: SB85_05080.
* N-Succinyl-LL-2,6-diaminoheptanedioate <=> N-Succinyl-2-L-amino-6-oxoheptanedioate. N-Succinyl-LL-2,6-diaminoheptanedioate + 2-Oxoglutarate <=> N-Succinyl-2-L-amino-6-oxoheptanedioate + L-Glutamate (R04475, EC 2.6.1.17). Catalysed by acetylornithine/N-succinyldiaminopimelate aminotransferase: SB85_17475.
* cis-4-Carboxymethylenebut-2-en-4-olide <=> 2-Maleylacetate. cis-4-Carboxymethylenebut-2-en-4-olide + H2O <=> 2-Maleylacetate (R03893, EC 3.1.1.45). Catalysed by carboxymethylenebutenolidase: SB85_05860.
* Chloroacetaldehyde <=> Chloroacetic acid. Chloroacetaldehyde + NAD+ + H2O <=> Chloroacetic acid + NADH + H+ (R05286, EC 1.2.1.3). Catalysed by aldehyde dehydrogenase (NAD+): SB85_04985.
* Chloroacetic acid <=> Glycolate. Chloroacetic acid + H2O <=> Glycolate + Hydrochloric acid (R05287, EC 3.8.1.2). Catalysed by 2-haloacid dehalogenase: SB85_07375.
* 4-Methylmuconolactone <=> 3-Methyl-cis,cis-hexadienedioate (R05300, EC 5.5.1.1). Catalysed by muconate cycloisomerase: SB85_10170.
* trans-3-Chloro-2-propene-1-ol <=> trans-3-Chloroallyl aldehyde. trans-3-Chloro-2-propene-1-ol + NAD+ <=> trans-3-Chloroallyl aldehyde + NADH + H+ (R05233, EC 1.1.1.1). Catalysed by S-(hydroxymethyl)glutathione dehydrogenase / alcohol dehydrogenase: SB85_16605, SB85_16990; alcohol dehydrogenase, propanol-preferring: SB85_12765.
* trans-3-Chloroallyl aldehyde <=> trans-3-Chloroacrylic acid. trans-3-Chloroallyl aldehyde + H2O <=> trans-3-Chloroacrylic acid + 2 H+ (R05237, EC 1.2.1.3). Catalysed by aldehyde dehydrogenase (NAD+): SB85_04985.
* cis-3-Chloro-2-propene-1-ol <=> cis-3-Chloroallyl aldehyde. cis-3-Chloro-2-propene-1-ol + NAD+ <=> cis-3-Chloroallyl aldehyde + NADH + H+ (R05234, EC 1.1.1.1). Catalysed by S-(hydroxymethyl)glutathione dehydrogenase / alcohol dehydrogenase: SB85_16605, SB85_16990; alcohol dehydrogenase, propanol-preferring: SB85_12765.
* cis-3-Chloroallyl aldehyde <=> cis-3-Chloroacrylic acid. cis-3-Chloroallyl aldehyde + H2O <=> cis-3-Chloroacrylic acid + 2 H+ (R05238, EC 1.2.1.3). Catalysed by aldehyde dehydrogenase (NAD+): SB85_04985.
* Benzoylacetyl-CoA <=> Benzoyl-CoA. Benzoylacetyl-CoA + CoA <=> Benzoyl-CoA + Acetyl-CoA (R05506, EC 2.3.1.16). Catalysed by acetyl-CoA acyltransferase: SB85_02865.
* Phenylpropanoate <=> cis-3-(Carboxy-ethyl)-3,5-cyclo-hexadiene-1,2-diol. Phenylpropanoate + Oxygen + NADH + H+ <=> cis-3-(Carboxy-ethyl)-3,5-cyclo-hexadiene-1,2-diol + NAD+ (R06782, EC 1.14.12.19). Catalysed by 3-phenylpropionate/trans-cinnamate dioxygenase ferredoxin component: SB85_19320.
* 4-Chlorocatechol <=> 3-Chloro-cis,cis-muconate. 4-Chlorocatechol + Oxygen <=> 3-Chloro-cis,cis-muconate (R04258, EC 1.13.11.1). Catalysed by catechol 1,2-dioxygenase: SB85_10160.
* cis-2-Chloro-4-carboxymethylenebut-2-en-1,4-olide <=> 2-Chloromaleylacetate. cis-2-Chloro-4-carboxymethylenebut-2-en-1,4-olide + H2O <=> 2-Chloromaleylacetate (R05511, EC 3.1.1.45). Catalysed by carboxymethylenebutenolidase: SB85_05860.
* trans-4-Carboxymethylenebut-2-en-4-olide <=> 2-Maleylacetate. trans-4-Carboxymethylenebut-2-en-4-olide + H2O <=> 2-Maleylacetate (R06838, EC 3.1.1.45). Catalysed by carboxymethylenebutenolidase: SB85_05860.
* Ferulate <=> Feruloyl-CoA. Ferulate + CoA + ATP <=> Feruloyl-CoA + Products of ATP breakdown (R05744, EC 6.2.1.34). Catalysed by trans-feruloyl-CoA synthase: SB85_14035.
* 1-Hydroxy-2-naphthoate <=> Naphthalene-1,2-diol. 1-Hydroxy-2-naphthoate + NADH + H+ + Oxygen <=> Naphthalene-1,2-diol + CO2 + NAD+ + H2O (R05632, EC 1.14.13.1). Catalysed by salicylate hydroxylase: SB85_10110.
* 2,5-Dichloro-carboxymethylenebut-2-en-4-olide <=> 2,5-Dichloro-4-oxohex-2-enedioate. 2,5-Dichloro-carboxymethylenebut-2-en-4-olide + H2O <=> 2,5-Dichloro-4-oxohex-2-enedioate (R06835, EC 3.1.1.45). Catalysed by carboxymethylenebutenolidase: SB85_05860.
* 3-Methylsalicylate <=> 2,3-Dihydroxytoluene. 3-Methylsalicylate + Oxygen + NADH + H+ <=> 2,3-Dihydroxytoluene + NAD+ + CO2 + H2O (R06915, EC 1.14.13.1). Catalysed by salicylate hydroxylase: SB85_10110.
* 1-Hydroxymethylnaphthalene <=> 1-Naphthaldehyde. 1-Hydroxymethylnaphthalene + NAD+ <=> 1-Naphthaldehyde + NADH + H+ (R06917, EC 1.1.1.1). Catalysed by S-(hydroxymethyl)glutathione dehydrogenase / alcohol dehydrogenase: SB85_16605, SB85_16990; alcohol dehydrogenase, propanol-preferring: SB85_12765.
* (2-Naphthyl)methanol <=> 2-Naphthaldehyde. (2-Naphthyl)methanol + NAD+ <=> 2-Naphthaldehyde + NADH + H+ (R06927, EC 1.1.1.1). Catalysed by S-(hydroxymethyl)glutathione dehydrogenase / alcohol dehydrogenase: SB85_16605, SB85_16990; alcohol dehydrogenase, propanol-preferring: SB85_12765.
* 4-Hydroxymethylsalicylate <=> 4-Hydroxymethylcatechol. 4-Hydroxymethylsalicylate + Oxygen + NADH + H+ <=> 4-Hydroxymethylcatechol + NAD+ + H2O + CO2 (R06936, EC 1.14.13.1). Catalysed by salicylate hydroxylase: SB85_10110.
* 4-Methylsalicylate <=> 4-Methylcatechol. 4-Methylsalicylate + Oxygen + NADH + H+ <=> 4-Methylcatechol + NAD+ + H2O + CO2 (R06939, EC 1.14.13.1). Catalysed by salicylate hydroxylase: SB85_10110.
* Trinitrotoluene <=> 4-Hydroxylamino-2,6-dinitrotoluene. Trinitrotoluene + 2 NADPH + 2 H+ <=> 4-Hydroxylamino-2,6-dinitrotoluene + 2 NADP+ + H2O (R08014, EC 1.-.-.-). Catalysed by N-ethylmaleimide reductase: SB85_06300.
* Trinitrotoluene <=> 4-Hydroxylamino-2,6-dinitrotoluene. Trinitrotoluene + 2 NADH + 2 H+ <=> 4-Hydroxylamino-2,6-dinitrotoluene + 2 NAD+ + H2O (R08017, EC 1.-.-.-). Catalysed by N-ethylmaleimide reductase: SB85_06300.
* Trinitrotoluene <=> 2-Hydroxylamino-4,6-dinitrotoluene. Trinitrotoluene + 2 NADH + 2 H+ <=> 2-Hydroxylamino-4,6-dinitrotoluene + 2 NAD+ + H2O (R08042, EC 1.-.-.-). Catalysed by N-ethylmaleimide reductase: SB85_06300.
* Links (R)-(+)-Citronellal and Citronellate. (R)-(+)-Citronellal + NAD+ + H2O <=> Citronellate + NADH + H+ (R08087, EC 1.2.1.-). Catalysed by citronellol/citronellal dehydrogenase: SB85_17455.
* Links (S)-(-)-Citronellal and Citronellate. (S)-(-)-Citronellal + NAD+ + H2O <=> Citronellate + NADH + H+ (R08096, EC 1.2.1.-). Catalysed by citronellol/citronellal dehydrogenase: SB85_17455.
* 2-Fluorobenzoate <=> 2-Fluorocyclohexadiene-cis,cis-1,2-diol-1-carboxylate. 2-Fluorobenzoate + NADH + H+ + Oxygen <=> 2-Fluorocyclohexadiene-cis,cis-1,2-diol-1-carboxylate + NAD+ (R08100, EC 1.14.12.10). Catalysed by benzoate/toluate 1,2-dioxygenase subunit alpha: SB85_10155; benzoate/toluate 1,2-dioxygenase subunit beta: SB85_10150; benzoate/toluate 1,2-dioxygenase reductase component: SB85_10145.
* 2-Fluorobenzoate <=> 6-Fluorocyclohexadiene-cis,cis-1,2-diol-1-carboxylate. 2-Fluorobenzoate + NADH + H+ + Oxygen <=> 6-Fluorocyclohexadiene-cis,cis-1,2-diol-1-carboxylate + NAD+ (R08101, EC 1.14.12.10). Catalysed by benzoate/toluate 1,2-dioxygenase subunit alpha: SB85_10155; benzoate/toluate 1,2-dioxygenase subunit beta: SB85_10150; benzoate/toluate 1,2-dioxygenase reductase component: SB85_10145.
* 3-Fluorocatechol <=> 2-Fluoro-cis,cis-muconate. 3-Fluorocatechol + Oxygen <=> 2-Fluoro-cis,cis-muconate (R08114, EC 1.13.11.1). Catalysed by catechol 1,2-dioxygenase: SB85_10160.
* 5-Fluoromuconolactone <=> 2-Maleylacetate. 5-Fluoromuconolactone + H2O <=> 2-Maleylacetate + Hydrofluoric acid (R08120, EC 3.1.1.45). Catalysed by carboxymethylenebutenolidase: SB85_05860.
* 4-Fluorocatechol <=> 3-Fluoro-cis,cis-muconate. 4-Fluorocatechol + Oxygen <=> 3-Fluoro-cis,cis-muconate (R08115, EC 1.13.11.1). Catalysed by catechol 1,2-dioxygenase: SB85_10160.
* 3-Fluoro-cis,cis-muconate <=> 4-Fluoromuconolactone (R08116, EC 5.5.1.1). Catalysed by muconate cycloisomerase: SB85_10170.
* 4-Fluoromuconolactone <=> 2-Maleylacetate. 4-Fluoromuconolactone + H2O <=> 2-Maleylacetate + Hydrofluoric acid (R08121, EC 3.1.1.45). Catalysed by carboxymethylenebutenolidase: SB85_05860.
* 3-Fluorobenzoate <=> 3-Fluorocyclohexadiene-cis,cis-1,2-diol-1-carboxylate. 3-Fluorobenzoate + NADH + Oxygen + H+ <=> 3-Fluorocyclohexadiene-cis,cis-1,2-diol-1-carboxylate + NAD+ (R08108, EC 1.14.12.10). Catalysed by benzoate/toluate 1,2-dioxygenase subunit alpha: SB85_10155; benzoate/toluate 1,2-dioxygenase subunit beta: SB85_10150; benzoate/toluate 1,2-dioxygenase reductase component: SB85_10145.
* 3-Fluorocyclohexadiene-cis,cis-1,2-diol-1-carboxylate <=> 3-Fluorocatechol. 3-Fluorocyclohexadiene-cis,cis-1,2-diol-1-carboxylate + NAD+ <=> 3-Fluorocatechol + NADH + CO2 + H+ (R08111, EC 1.3.1.25). Catalysed by dihydroxycyclohexadiene carboxylate dehydrogenase: benD.
* 3-Fluorobenzoate <=> 5-Fluorocyclohexadiene-cis,cis-1,2-diol-1-carboxylate. 3-Fluorobenzoate + NADH + H+ + Oxygen <=> 5-Fluorocyclohexadiene-cis,cis-1,2-diol-1-carboxylate + NAD+ (R08109, EC 1.14.12.10). Catalysed by benzoate/toluate 1,2-dioxygenase subunit alpha: SB85_10155; benzoate/toluate 1,2-dioxygenase subunit beta: SB85_10150; benzoate/toluate 1,2-dioxygenase reductase component: SB85_10145.
* 5-Fluorocyclohexadiene-cis,cis-1,2-diol-1-carboxylate <=> 4-Fluorocatechol. 5-Fluorocyclohexadiene-cis,cis-1,2-diol-1-carboxylate + NAD+ <=> 4-Fluorocatechol + NADH + CO2 + H+ (R08112, EC 1.3.1.25). Catalysed by dihydroxycyclohexadiene carboxylate dehydrogenase: benD.
* 4-Fluorobenzoate <=> 4-Fluorocyclohexadiene-cis,cis-1,2-diol-1-carboxylate. 4-Fluorobenzoate + NADH + H+ + Oxygen <=> 4-Fluorocyclohexadiene-cis,cis-1,2-diol-1-carboxylate + NAD+ (R08110, EC 1.14.12.10). Catalysed by benzoate/toluate 1,2-dioxygenase subunit alpha: SB85_10155; benzoate/toluate 1,2-dioxygenase subunit beta: SB85_10150; benzoate/toluate 1,2-dioxygenase reductase component: SB85_10145.
* 4-Fluorocyclohexadiene-cis,cis-1,2-diol-1-carboxylate <=> 4-Fluorocatechol. 4-Fluorocyclohexadiene-cis,cis-1,2-diol-1-carboxylate + NAD+ <=> 4-Fluorocatechol + NADH + CO2 + H+ (R08113, EC 1.3.1.25). Catalysed by dihydroxycyclohexadiene carboxylate dehydrogenase: benD.
* L-Fucose <=> L-Fucono-1,5-lactone. L-Fucose + NAD+ <=> L-Fucono-1,5-lactone + NADH + H+ (R08926, EC 1.1.1.122). Catalysed by D-threo-aldose 1-dehydrogenase: SB85_15530.
* L-Fucono-1,5-lactone <=> L-Fuconate. L-Fucono-1,5-lactone + H2O <=> L-Fuconate (R10689, EC 3.1.1.120). Catalysed by L-fucono-1,5-lactonase: SB85_15535.
* L-Fuconate <=> 2-Dehydro-3-deoxy-L-fuconate. L-Fuconate <=> 2-Dehydro-3-deoxy-L-fuconate + H2O (R03688, EC 4.2.1.68). Catalysed by L-fuconate dehydratase: SB85_15550.
* 2-Dehydro-3-deoxy-L-fuconate <=> 2,4-Diketo-3-deoxy-L-fuconate. 2-Dehydro-3-deoxy-L-fuconate + NAD+ <=> 2,4-Diketo-3-deoxy-L-fuconate + NADH + H+ (R10690, EC 1.1.1.434). Catalysed by 2-dehydro-3-deoxy-L-fuconate 4-dehydrogenase: SB85_15540.
* Tetrachlorocatechol <=> Tetrachloro-cis,cis-muconate. Tetrachlorocatechol + Oxygen <=> Tetrachloro-cis,cis-muconate (R09134, EC 1.13.11.1). Catalysed by catechol 1,2-dioxygenase: SB85_10160.
* 2,3,5-Trichlorodienelactone <=> 2,3,5-Trichloromaleylacetate. 2,3,5-Trichlorodienelactone + H2O <=> 2,3,5-Trichloromaleylacetate (R09136, EC 3.1.1.45). Catalysed by carboxymethylenebutenolidase: SB85_05860.
* 3-Chloro-2-methyldienelactone <=> 3-Chloro-2-methylmaleylacetate. 3-Chloro-2-methyldienelactone + H2O <=> 3-Chloro-2-methylmaleylacetate (R09220, EC 3.1.1.45). Catalysed by carboxymethylenebutenolidase: SB85_05860.
* 2-Chloro-5-methyl-cis-dienelactone <=> 2-Chloro-5-methylmaleylacetate. 2-Chloro-5-methyl-cis-dienelactone + H2O <=> 2-Chloro-5-methylmaleylacetate (R09222, EC 3.1.1.45). Catalysed by carboxymethylenebutenolidase: SB85_05860.
* Links beta-Citronellol and (R)-(+)-Citronellal. beta-Citronellol + NAD+ <=> (R)-(+)-Citronellal + NADH + H+ (R10125, EC 1.1.1.-). Catalysed by citronellol/citronellal dehydrogenase: SB85_17455.
* Links (-)-Citronellol and (S)-(-)-Citronellal. (-)-Citronellol + NAD+ <=> (S)-(-)-Citronellal + NADH + H+ (R10126, EC 1.1.1.-). Catalysed by citronellol/citronellal dehydrogenase: SB85_17455.
* 3,24-Dioxocholest-4-en-26-oyl-CoA <=> 3-Oxochol-4-en-24-oyl-CoA. 3,24-Dioxocholest-4-en-26-oyl-CoA + CoA <=> 3-Oxochol-4-en-24-oyl-CoA + Propanoyl-CoA (R13467, EC 2.3.1.16). Catalysed by acetyl-CoA acyltransferase: SB85_02865.
* 3,22-Dioxochol-4-en-24-oyl-CoA <=> 3-Oxopregnene-20-carboxyl-CoA. 3,22-Dioxochol-4-en-24-oyl-CoA + CoA <=> 3-Oxopregnene-20-carboxyl-CoA + Acetyl-CoA (R13471, EC 2.3.1.16). Catalysed by acetyl-CoA acyltransferase: SB85_02865.
* 3-[(3aS,4S,5R,7aS)-5-Hydroxy-7a-methyl-1-oxooctahydro-1H-inden-4-yl]-3-oxopropanoyl-CoA <=> (3aS,4S,5R,7aS)-5-Hydroxy-7a-methyl-1-oxooctahydro-1H-indene-4-carboxyl-CoA + Acetyl-CoA. 3-[(3aS,4S,5R,7aS)-5-Hydroxy-7a-methyl-1-oxooctahydro-1H-inden-4-yl]-3-oxopropanoyl-CoA + CoA <=> (3aS,4S,5R,7aS)-5-Hydroxy-7a-methyl-1-oxooctahydro-1H-indene-4-carboxyl-CoA + Acetyl-CoA (R13479, EC 2.3.1.16). Catalysed by acetyl-CoA acyltransferase: SB85_02865.
* 9-Carboxy-6-methyl-3,7-dioxononanoyl-CoA <=> 7-Carboxy-4-methyl-5-oxoheptanoyl-CoA. 9-Carboxy-6-methyl-3,7-dioxononanoyl-CoA + CoA <=> 7-Carboxy-4-methyl-5-oxoheptanoyl-CoA + Acetyl-CoA (R13483, EC 2.3.1.16). Catalysed by acetyl-CoA acyltransferase: SB85_02865.

Other genes on the map:
* SB85_13030: 4-diphosphocytidyl-2C-methyl-D-erythritol kinase [K01815; EC 5.3.1.17]
* SB85_14030: p-hydroxycinnamoyl CoA hydratase/lyase [K18383; EC 4.1.2.61]
* SB85_15555: L-fucose mutarotase [K29028; EC 5.1.3.29]

Modules complete in this genome:
* Pentose phosphate pathway (Pentose phosphate cycle) (M00004)
* Pentose phosphate pathway, oxidative phase, glucose-6P => ribulose-5P (M00006)
* Pentose phosphate pathway, non-oxidative phase, fructose-6P => ribose-5P (M00007)
* Assimilatory sulfate reduction, sulfate => H2S (M00176)
* Benzoate degradation, benzoate => catechol / methylbenzoate => methylcatechol (M00551)
* Catechol ortho-cleavage, catechol => 3-oxoadipate (M00568)
* CAM (Crassulacean acid metabolism), dark (M00168)
* Methylcitrate cycle (M00982)
